AGORA2 Escherichia coli EC4203: Glutamate metabolism
Organism: Escherichia coli EC4203
12 reactions and 20 genes.

1. D-Glutamate hydro-lyase (cyclizing) (GLUHL)
   D-Glutamate ⇌ 5-Oxo-D-proline + H2O  (cytosol)
   Genes: ECEC4203_RS09545

2. glutamate racemase (GLUR), EC 5.1.1.3
   D-Glutamate ⇌ L-glutamate  (cytosol)
   Genes: 1005523.3.4747.peg
   MetaNetX MNXR31606

3. 4-aminobutyrate transaminase (ABTAr), EC 2.6.1.19
   4-Aminobutanoate + 2-Oxoglutarate ⇌ L-glutamate + Succinic semialdehyde  (cytosol)
   Genes: ECEC4203_RS16980 or ECEC4203_RS09350
   MetaNetX MNXR30569

4. L-Alanine Transaminase (ALATA_L), EC 2.6.1.2
   2-Oxoglutarate + L-alanine ⇌ L-glutamate + Pyruvate  (cytosol)
   Genes: 1005523.3.2908.peg
   Rhea 19456; KEGG R00258; MetaNetX MNXR95698

5. ATP:L-glutamate 1-phosphotransferase (G1PT)
   ATP + L-glutamate + H+ ⇌ ADP + L-Glutamyl 1-phosphate  (cytosol)
   Genes: WP_001301560.1 or ECEC4203_RS07990

6. Glutamine Synthetase (GLNS), EC 6.3.1.2
   ATP + L-glutamate + Ammonium → ADP + L-glutamine + H+ + phosphate  (cytosol)
   Genes: 1005523.3.4636_18.peg
   Rhea 16172; KEGG R00253; MetaNetX MNXR100024

7. glutaminase (GLUN), EC 1.4.1.13, 1.4.7.1, 3.5.1.2, 3.5.1.38, 4.3.3.6, 6.3.4.2, 6.3.5.2, 6.3.5.4, 6.3.5.5
   L-glutamine + H2O → L-glutamate + Ammonium  (cytosol)
   Genes: 1005523.3.1917.peg or 1005523.3.516.peg
   Rhea 15892; KEGG R00256; MetaNetX MNXR100030

8. Glutamate Decarboxylase (GLUDC), EC 4.1.1.15
   L-glutamate + H+ → 4-Aminobutanoate + CO2  (cytosol)
   Genes: (ECEC4203_RS05060 or ECEC4203_RS16270) or (WP_001295380.1 or WP_000978640.1)
   Rhea 17788; KEGG R00261; MetaNetX MNXR95942

9. L-Glutamate:NADP+ oxidoreductase (transaminating) (GLUOX), EC 1.4.1.13
   2 L-glutamate + NADP+ ⇌ 2-Oxoglutarate + L-glutamine + H+ + NADPH  (cytosol)
   Genes: ECEC4203_RS06555 and (ECEC4203_RS06550 or ECEC4203_RS09485)
   MetaNetX MNXR31609

10. glutamate synthase (NADH2) (GLUSx), EC 1.4.1.13
   2-Oxoglutarate + L-glutamine + H+ + NADH → 2 L-glutamate + NAD+  (cytosol)
   Genes: 1005523.3.3916_1.peg or 1005523.3.3917_2.peg
   MetaNetX MNXR31608

11. 1-pyrroline-5-carboxylate dehydrogenase (P5CD), EC 1.5.1.12
   1-Pyrroline-5-carboxylate + 2 H2O + NAD+ → L-glutamate + H+ + NADH  (cytosol)
   Genes: ECEC4203_RS19925
   MetaNetX MNXR69619

12. 1-pyrroline-5-carboxylate dehydrogenase (PUTA3), EC 1.5.1.12
   L-Glutamate 5-semialdehyde + H2O + NAD+ → L-glutamate + 2 H+ + NADH  (cytosol)
   Genes: ECEC4203_RS19925
   MetaNetX MNXR32297

Genes: ECEC4203_RS16980, ECEC4203_RS09350, 1005523.3.2908.peg, WP_001301560.1, ECEC4203_RS07990, 1005523.3.4636_18.peg, ECEC4203_RS05060, ECEC4203_RS16270, WP_001295380.1, WP_000978640.1, ECEC4203_RS09545, 1005523.3.1917.peg, 1005523.3.516.peg, ECEC4203_RS06555, ECEC4203_RS06550, ECEC4203_RS09485, 1005523.3.4747.peg, 1005523.3.3916_1.peg, 1005523.3.3917_2.peg, ECEC4203_RS19925